Nostoc-punctiforme (paromita98/RECONSTRUCTION-OF-GENOME-SCALE-METABOLIC-MODEL): pyrimidine deoxyribonucleotides dephosphorylation
Organism: Nostoc punctiforme
15 reactions.

reaction | equation | compartment | EC | gene rule | PMID
NAD+ phosphohydrolase | H2O + NAD -> 2 H+ + AMP + Nicotinamide ribonucleotide | cytosol | 3.6.1.9, 3.6.1.19 | - | -
FAD nucleotidohydrolase | H2O + FAD -> 2 H+ + AMP + FMN | cytosol | 3.6.1.9, 3.6.1.19 | - | -
UDP-glucose glucophosphohydrolase | H2O + UDP-glucose -> 2 H+ + UMP + Glucose-1-phosphate | cytosol | 3.6.1.9, 3.6.1.19 | - | -
GTP diphosphohydrolase (diphosphate-forming) | H2O + GTP -> PPi + 2 H+ + GMP | cytosol | 3.6.1.9, 3.6.1.19 | - | -
3'-phosphoadenylyl-sulfate sulfohydrolase | H2O + 3-phosphoadenylylsulfate -> 2 H+ + Adenosine 3-5-bisphosphate + Sulfate | cytosol | 3.6.1.9, 3.6.1.19 | - | -
Uridine triphosphate pyrophosphohydrolase | H2O + UTP -> PPi + 2 H+ + UMP | cytosol | 3.6.1.9, 3.6.1.19 | - | -
Inosine 5'-triphosphate pyrophosphohydrolase | H2O + ITP -> PPi + 2 H+ + IMP | cytosol | 3.6.1.9, 3.6.1.19 | - | -
2'-Deoxyguanosine 5'-triphosphate diphosphohydrolase | H2O + dGTP -> PPi + 2 H+ + dGMP | cytosol | 3.6.1.9, 3.6.1.19 | - | -
dUTP nucleotidohydrolase | H2O + dUTP -> PPi + 2 H+ + dUMP | cytosol | 3.6.1.9, 3.6.1.19 | - | -
XTP pyrophosphohydrolase | H2O + XTP -> PPi + 2 H+ + XMP | cytosol | 3.6.1.9, 3.6.1.19 | - | -
Deamino-NAD+ nucleotidohydrolase | H2O + Deamido-NAD -> 2 H+ + AMP + Nicotinate ribonucleotide | cytosol | 3.6.1.9, 3.6.1.19 | - | -
Dephospho-CoA nucleotidohydrolase | H2O + Dephospho-CoA -> 2 H+ + AMP + Phosphopantetheine | cytosol | 3.6.1.9, 3.6.1.19 | - | -
2'-Deoxyinosine-5'-triphosphate pyrophosphohydrolase | H2O + dITP -> PPi + 2 H+ + dIMP | cytosol | 3.6.1.9, 3.6.1.19 | - | -
Dinucleotide nucleotidohydrolase | H2O + Dinucleotide -> 2 Mononucleotide | cytosol | 3.6.1.9, 3.6.1.19 | - | -
inosine triphosphate pyrophosphatase | H2O + 6-Thioinosine-5'-triphosphate -> PPi + H+ + 6-Thioinosine 5'-monophosphate | cytosol | 3.6.1.9, 3.6.1.19 | - | -